mbry_add_from_modelseed (xinlia/BuildGEM): Carotenoid biosynthesis
Organism: Methylocystis bryophila
10 reactions.
The model file names no subsystems; reactions are grouped by the subsystem or pathway that their identifiers have in BiGG, VMH, KEGG or MetaCyc, so a group may be only a fragment of its pathway.

reaction | equation | compartment | EC | gene rule | PMID
demethylspheroidene O-methyltransferase | Chloroxanthin -> Methoxyneurosporene | cytosol | 2.1.1.-, 2.1.1.210 | - | -
UDP-glucose:zeaxanthin beta-D-glucosyltransferase | Zeaxanthin + 2 UDP-glucose -> Zeaxanthin diglucoside + 2 UDP | cytosol | 2.4.1.276 | - | -
S-adenosyl-L-methionine:demethylspheroidene O-methyltransferase | Demethylspheroidene + S-Adenosyl-L-methionine -> Spheroidene + S-Adenosyl-homocysteine + H+ | cytosol | 2.1.1.210 | - | -
S-adenosyl-L-methionine:demethylspheroidene O-methyltransferase | Hydroxyspirilloxanthin + S-Adenosyl-L-methionine -> Spirilloxanthin + S-Adenosyl-homocysteine + H+ | cytosol | 2.1.1.-, 2.1.1.210 | - | -
S-adenosyl-L-methionine:demethylspheroidene O-methyltransferase | 3',4'-Dihydrorhodovibrin + S-Adenosyl-L-methionine -> 3,4,3',4'-Tetrahydrospirilloxanthin + S-Adenosyl-homocysteine + H+ | cytosol | 2.1.1.210 | - | -
S-adenosyl-L-methionine:demethylspheroidene O-methyltransferase | Rhodopin + S-Adenosyl-L-methionine -> 3,4-Dihydroanhydrorhodovibrin + S-Adenosyl-homocysteine + H+ | cytosol | 2.1.1.210 | - | -
S-adenosyl-L-methionine:demethylspheroidene O-methyltransferase | 3,4-Dehydrorhodopin + S-Adenosyl-L-methionine -> Anhydrorhodovibrin + S-Adenosyl-homocysteine + H+ | cytosol | 2.1.1.-, 2.1.1.210 | - | -
Geranylgeranyl-diphosphate:geranylgeranyl-diphosphate geranylgeranyltransferase | 2 Geranylgeranyl diphosphate -> PPi + H+ + Prephytoene diphosphate | cytosol | 2.5.1.32, 2.5.1.99 | - | -
prephytoene diphosphate:geranylgeranyl-diphosphate geranylgeranyltransferase | Prephytoene diphosphate -> 15-cis-Phytoene + PPi + H+ | cytosol | 2.5.1.32 | - | -
prephytoene diphosphate:geranylgeranyl-diphosphate geranylgeranyltransferase | Prephytoene diphosphate -> Phytoene + PPi + H+ | cytosol | 2.5.1.32 | - | -